MGYG000316505.gff (ParkinsonLab/ChickenGIT_modeling): CMP-legionaminate biosynthesis I
Organism: an organism or community that the file does not name
3 reactions and 2 genes.

- L-Glutamine + D-fructose-6-phosphate <=> L-Glutamate + D-Glucosamine phosphate in the cytosol. L-glutamine:D-fructose-6-phosphate isomerase (deaminating) (EC 2.6.1.16, 5.3.1.19), encoded by MGYG000316505_14_32521_34359.
- L-Glutamine + 6-O-phosphonato-beta-D-fructofuranose <=> L-Glutamate + D-Glucosamine phosphate in the cytosol. L-glutamine:D-fructose-6-phosphate isomerase (deaminating) (EC 2.6.1.16, 5.3.1.19), encoded by MGYG000316505_14_32521_34359.
- D-Glucosamine1-phosphate <=> D-Glucosamine phosphate in the cytosol. D-Glucosamine 1-phosphate 1,6-phosphomutase (EC 5.4.2.10), encoded by MGYG000316505_1_44296_45624.